Model Exported from COBRA Toolbox (emilpaulitz/PCM): MetaCyc:sucrose biosynthesis II
Organism: an organism or community that the file does not name
5 reactions and 15 genes.

1. alpha-D-Glucose 6-phosphate ketol-isomerase, EC 5.3.1.9
   alpha-D-Glucose 6-phosphate ⇌ D-Fructose 6-phosphate  (chloroplast)
   Genes: LOC11426025 or lcl_NC_053046.1_prot_XP_003615260.2_2933

2. UDP-glucose:D-fructose-6-phosphate 2-alpha-D-glucosyltransferase, EC 2.4.1.14
   UDP-Glucose + D-Fructose 6-phosphate → Uridine diphosphate + H+, proton + Sucrose 6'-phosphate  (chloroplast)
   Genes: Potri.018G124700 or Potri.018G025100 or Potri.006G064300 or Potri.017G057800 or Potri.013G095500 or Potri.001G317600
   Note: Evidence and GPR from Uniprot or BRENDA

3. alpha-D-glucose 1,6-phosphomutase, EC 5.4.2.2
   2 H+, proton + Glucose 1-phosphate ⇌ D-Glucose 6-phosphate  (chloroplast)
   Genes: LOC11414670 or lcl_NC_053042.1_prot_XP_003592358.1_5220

4. sucrose-6F-phosphate phosphohydrolase, EC 3.1.3.24
   H2O, water + Sucrose 6'-phosphate → Orthophosphate + 2 H+, proton + Sucrose  (chloroplast)
   Genes: Potri.006G199800 or Potri.008G013300 or Potri.016G066100
   Note: Evidence and GPR from Uniprot or BRENDA

5. Phosphoglucomutase, EC 5.4.2.2
   beta-D-glucose 6-phosphate ⇌ Glucose 1-phosphate  (chloroplast)
   Genes: LOC11414670 or lcl_NC_053042.1_prot_XP_003592358.1_5220 or lcl_NC_053049.1_prot_XP_024628541.1_5145 or lcl_NC_053049.1_prot_XP_039684761.1_5146

Genes: LOC11426025, lcl_NC_053046.1_prot_XP_003615260.2_2933, LOC11414670, lcl_NC_053042.1_prot_XP_003592358.1_5220, lcl_NC_053049.1_prot_XP_024628541.1_5145, lcl_NC_053049.1_prot_XP_039684761.1_5146, Potri.006G199800, Potri.008G013300, Potri.016G066100, Potri.018G124700, Potri.018G025100, Potri.006G064300, Potri.017G057800, Potri.013G095500, Potri.001G317600